Cardiolipin Biosynthesis CL(i-12:0/i-17:0/i-14:0/i-15:0) (SMP0052831, PW053739)

Organism: Homo sapiens
Category: Disease

Summary:
Cardiolipin (CL) is an important component of the inner mitochondrial membrane where it constitutes about 20% of the total lipid composition. It is essential for the optimal function of numerous enzymes that are involved in mitochondrial energy metabolism. (Wikipedia) Cardiolipin biosynthesis occurs mainly in the mitochondria, but there also exists an alternative synthesis route for CDP-diacylglycerol that takes place in the endoplasmic reticulum. This second route may supplement this pathway. All membrane-localized enzymes are coloured dark green in the image. First, dihydroxyacetone phosphate (or glycerone phosphate) from glycolysis is used by the cytosolic enzyme glycerol-3-phosphate dehydrogenase [NAD(+)] to synthesize sn-glycerol 3-phosphate. Second, the mitochondrial outer membrane enzyme glycerol-3-phosphate acyltransferase esterifies an acyl-group to the sn-1 position of sn-glycerol 3-phosphate to form 1-acyl-sn-glycerol 3-phosphate (lysophosphatidic acid or LPA). Third, the enzyme 1-acyl-sn-glycerol-3-phosphate acyltransferase converts LPA into phosphatidic acid (PA or 1,2-diacyl-sn-glycerol 3-phosphate) by esterifying an acyl-group to the sn-2 position of the glycerol backbone. PA is then transferred to the inner mitochondrial membrane to continue cardiolipin synthesis. Fourth, magnesium-dependent phosphatidate cytidylyltransferase catalyzes the conversion of PA into CDP-diacylglycerol. Fifth, CDP-diacylglycerol--glycerol-3-phosphate 3-phosphatidyltransferase synthesizes phosphatidylglycerophosphate (PGP). Sixth, phosphatidylglycerophosphatase and protein-tyrosine phosphatase dephosphorylates PGP to form phosphatidylglycerol (PG). Last, cardiolipin synthase catalyzes the synthesis of cardiolipin by transferring a phosphatidyl group from a second CDP-diacylglycerol to PG. It requires a divalent metal cation cofactor. Newly synthesized cardiolipins undergo remodeling, a process carried out by the enzyme tafazzin. A mutated tafazzin gene disrupts this post-synthetic remodeling and causes Barth syndrome (BTHS), an X-linked human disease (PMID: 16973164). BTHS patients seem to lack acyl specificity and consequently, many potential cardiolipin species can exist (PMID: 16226238).

Steps:
1. NADH + Dihydroxyacetone phosphate + Hydrogen Ion => NAD + Glycerol 3-phosphate; catalysed by Glycerol-3-phosphate dehydrogenase [NAD(+)], cytoplasmic (GPD1)
2. Isododecanoyl-CoA + Glycerol 3-phosphate => Coenzyme A + LPA(i-12:0/0:0); catalysed by Glycerol-3-phosphate acyltransferase 1, mitochondrial (GPAM)
3. LPA(i-12:0/0:0) + Isoheptadecanoyl-CoA => Coenzyme A + PA(i-12:0/i-17:0); catalysed by 1-acyl-sn-glycerol-3-phosphate acyltransferase epsilon (AGPAT5)
4. Cytidine triphosphate + PA(i-12:0/i-17:0) => CDP-DG(i-12:0/i-17:0) + Pyrophosphate; catalysed by Phosphatidate cytidylyltransferase 2 (CDS2); EC 2.7.7.41
5. CDP-DG(i-12:0/i-17:0) + Glycerol 3-phosphate => Cytidine monophosphate + PGP(i-12:0/i-17:0); catalysed by CDP-diacylglycerol--glycerol-3-phosphate 3-phosphatidyltransferase, mitochondrial (PGS1); EC 2.7.8.5
6. PGP(i-12:0/i-17:0) + Water => PG(i-12:0/i-17:0) + Phosphate; catalysed by Phosphatidylglycerophosphatase and protein-tyrosine phosphatase 1 (PTPMT1)
7. CDP-DG(i-14:0/i-15:0) + PG(i-12:0/i-17:0) => Cytidine monophosphate + CL(i-12:0/i-17:0/i-14:0/i-15:0); catalysed by Cardiolipin synthase (CRLS1)

Linked pathways:
Glycolysis via Dihydroxyacetone phosphate

Proteins:
Phosphatidate cytidylyltransferase 2 (CDS2, O95674); Cardiolipin synthase (CRLS1, Q9UJA2); CDP-diacylglycerol--glycerol-3-phosphate 3-phosphatidyltransferase, mitochondrial (PGS1, Q32NB8); Glycerol-3-phosphate acyltransferase 1, mitochondrial (GPAM, Q9HCL2); Glycerol-3-phosphate dehydrogenase [NAD(+)], cytoplasmic (GPD1, P21695); Phosphatidylglycerophosphatase and protein-tyrosine phosphatase 1 (PTPMT1, Q8WUK0); 1-acyl-sn-glycerol-3-phosphate acyltransferase epsilon (AGPAT5, Q9NUQ2)

Metabolites:
CDP-DG(i-12:0/i-17:0); CDP-DG(i-14:0/i-15:0); CL(i-12:0/i-17:0/i-14:0/i-15:0); Coenzyme A; Cytidine monophosphate; Cytidine triphosphate; Dihydroxyacetone phosphate; Glycerol 3-phosphate; Hydrogen Ion; Isododecanoyl-CoA; Isoheptadecanoyl-CoA; LPA(i-12:0/0:0); NAD; NADH; PA(i-12:0/i-17:0); PG(i-12:0/i-17:0); PGP(i-12:0/i-17:0); Phosphate; Pyrophosphate; Water

References:
PMID 16678169, PMID 21173190, PMID 22409430, PMID 18238778, PMID 16460752, PMID 24549054, PMID 7772607, PMID 14702039, PMID 17974005